One subsystem of iAH991_bigg_view (Unsaif/metabolic_modelling_advancements), a genome-scale metabolic model of Bacteroides thetaiotaomicron VPI-5482: 9 reactions and 85 genes.

- H2O + de-Fuc form of PA6 (w/o peptide linkage) → N-Acetyl-D-glucosamine + de-Fuc, reducing GlcNAc removed form of PA6 (w/o peptide linkage) in the extracellular. N-acetylglucosaminidase, N-glycans, extracellular, encoded by BT_4394 or BT_4395 or BT_4337 or BT_3598 or BT_1627 or BT_3868 or BT_0459 or BT_0460 or BT_0506 or BT_4681 or BT_1621 or BT_3178 or BT_0456 or BT_1051 or BT_2459. PMID 16565725, 20689974.
- 2 H2O [cytosol] + de-Fuc, reducing GlcNAc removed form of PA6 (w/o peptide linkage) [extracellular] → 2 N-Acetylneuraminate [extracellular] + de-Fuc, reducing GlcNAc removed, de-Sia form of PA6 (w/o peptide linkage) [extracellular]. sialidase, extracellular (EC 3.2.1.18), encoded by BT_0455 or BT_2194 or BT_2892. PMID 7463468, 15790854, 19304853.
- 2 H2O + de-Fuc, reducing GlcNAc removed, de-Sia form of PA6 (w/o peptide linkage) → de-Fuc, reducing GlcNAc removed, de-Sia, de-Gal form of PA6 (w/o peptide linkage) + 2 D-Galactose in the extracellular. beta-galactosidase, extracellular (EC 3.2.1.23), encoded by BT_0290 or BT_0461 or BT_0757 or BT_0983 or BT_0992 or BT_0993 or BT_0996 or BT_1626 or BT_2190 or BT_2680 or BT_2922 or BT_2969 or BT_3092 or BT_3114 or BT_3179 or BT_3293 or BT_3340 or BT_3513 or BT_3654 or BT_4050 or BT_4152 or BT_4156 or BT_4160 or BT_4181 or BT_4241 or BT_4667 or BT_4684. PMID 16968696, 17132046.
- 2 H2O + de-Fuc, reducing GlcNAc removed, de-Sia, de-Gal form of PA6 (w/o peptide linkage) → 2 N-Acetyl-D-glucosamine + (alpha-D-mannosyl)2-beta-D-mannosyl-N-acetylglucosamine in the extracellular. beta-N-acetylhexosaminidase, extracellular (EC 3.2.1.52), encoded by BT_4394 or BT_4395 or BT_4337 or BT_3598 or BT_1627 or BT_3868 or BT_0459 or BT_0460 or BT_0506 or BT_4681 or BT_1621 or BT_3178 or BT_0456 or BT_1051 or BT_2459. PMID 16565725, 20689974.
- 2 H2O + (alpha-D-mannosyl)2-beta-D-mannosyl-N-acetylglucosamine → 2 D-Mannose + beta-1,4-mannose-N-acetylglucosamine in the extracellular. alpha-mannosidase, extracellular (EC 3.2.1.24), encoded by BT_3774 or BT_3990 or BT_2199 or BT_2105 or BT_4072 or BT_4092 or BT_3784 or BT_3527 or BT_3530 or BT_3962. PMID 20081828.
- 139 H2O + Alpha-mannan, yeast, has a MW of about 25000 (PMID: 5461381), equals ~ 140 mannose units. ⇌ 140 D-Mannose in the extracellular. Alpha-mannan degradation, extracellular, encoded by (BT_3990 or BT_2629 or BT_2199 or BT_3784 or BT_3962 or BT_4092) and (BT_3991 or BT_3858 or BT_1769 or BT_1878 or BT_3130 or BT_3773) and (BT_3994 or BT_3792 or BT_2623 or BT_2949 or BT_3501 or BT_1883 or BT_3524 or BT_3301 or BT_3521) and ((BT_2625 and BT_2626) or (BT_3788 and BT_3789) or (BT_3854 and BT_3855)). PMID 22205877, 20081828.
- H2O + beta-1,4-mannose-N-acetylglucosamine → N-Acetyl-D-glucosamine + D-Mannose in the extracellular. beta-mannosidase, extracellular (EC 3.2.1.25), encoded by BT_0458 or BT_2855 or BT_4074 or BT_2432 or BT_3599. PMID 17287210.
- H2O + N,N-diacetylchitobiose → 2 N-Acetyl-D-glucosamine in the extracellular. beta-N-acetylhexosaminidase, extracellular (EC 3.2.1.52), encoded by BT_4394 or BT_4395 or BT_4337 or BT_3598 or BT_1627 or BT_3868 or BT_0459 or BT_0460 or BT_0506 or BT_4681 or BT_1621 or BT_3178 or BT_0456 or BT_1051 or BT_2459. PMID 16565725, 20689974.
- H2O + PA6 → L-Fucose + de-Fuc form of PA6 in the extracellular. alpha-fucosidase, extracellular (EC 3.2.1.51), encoded by BT_1842 or BT_2970 or BT_3665. PMID 15774760, 19379697.

Subsystem: N-Glycan Degradation